Glutamate metabolism in Bacillus cereus HuA2 1
Subsystem of AGORA2 Bacillus cereus HuA2 1, a genome-scale metabolic model of Bacillus cereus HuA2 1, version 2.01. It holds 16 reactions and 31 genes.

1. 1-pyrroline-5-carboxylate dehydrogenase (P5CD), EC 1.5.1.12
   1-Pyrroline-5-carboxylate + 2 Water + Nicotinamide adenine dinucleotide -> L-glutamate + proton + Nicotinamide adenine dinucleotide - reduced  (cytosol)
   Genes: IG3_RS27540

2. ATP:L-glutamate 1-phosphotransferase (G1PT)
   ATP + L-glutamate + proton <-> ADP + L-Glutamyl 1-phosphate  (cytosol)
   Genes: WP_002016070.1 or IG3_RS24460

3. Glutamine Synthetase (GLNS), EC 6.3.1.2
   ATP + L-glutamate + Ammonium -> ADP + L-glutamine + proton + hydrogenphosphate  (cytosol)
   Genes: 1053201.3.3295_18.peg

4. L-Glutamine:D-glutamyl-peptide 5-glutamyltransferase (GLUGT)
   D-Glutamyl-peptide + L-glutamine <-> 5-L-Glutamyl-D-glutamyl-peptide + Ammonium  (cytosol)
   Genes: WP_002066931.1 or IG3_RS17570

5. glutaminase (GLUN), EC 1.4.1.13, 1.4.7.1, 3.5.1.2, 3.5.1.38, 4.3.3.6, 6.3.4.2, 6.3.5.2, 6.3.5.4, 6.3.5.5
   L-glutamine + Water -> L-glutamate + Ammonium  (cytosol)
   Genes: 1053201.3.2045.peg or 1053201.3.5844.peg

6. Glutamate Decarboxylase (GLUDC), EC 4.1.1.15
   L-glutamate + proton -> 4-Aminobutanoate + Carbon dioxide  (cytosol)
   Genes: (IG3_RS26420 or IG3_RS02200 or WP_002134747.1) or (WP_002138894.1 or WP_002138117.1 or IG3_RS17565)

7. 4-aminobutyrate transaminase (ABTA), EC 2.6.1.19
   4-Aminobutanoate + 2-Oxoglutarate -> L-glutamate + Succinic semialdehyde  (cytosol)
   Genes: IG3_RS09380 or IG3_RS27615

8. glutamate dehydrogenase (NAD) (GLUDxi), EC 1.4.1.4
   L-glutamate + Water + Nicotinamide adenine dinucleotide -> 2-Oxoglutarate + proton + Nicotinamide adenine dinucleotide - reduced + Ammonium  (cytosol)
   Genes: 1053201.3.785_6.peg or 1053201.3.930_6.peg

9. D-alanine transaminase (ALATA_D), EC 2.6.1.21
   2-Oxoglutarate + D-alanine <-> D-Glutamate + Pyruvate  (cytosol)
   Genes: (IG3_RS08585 or IG3_RS23985) or (WP_002089651.1 or WP_002136109.1)

10. D-Glutamate hydro-lyase (cyclizing) (GLUHL)
   D-Glutamate <-> 5-Oxo-D-proline + Water  (cytosol)
   Genes: IG3_RS19965 or WP_002112030.1

11. D-Glutamate(D-aspartate):oxygen oxidoreductase (deaminating) (GLUOOR)
   D-Glutamate + Water + O2 -> 2-Oxoglutarate + Hydrogen peroxide + Ammonium  (cytosol)
   Genes: WP_002136762.1

12. glutamate dehydrogenase (NADP) (GLUDy), EC 1.4.1.4
   L-glutamate + Water + Nicotinamide adenine dinucleotide phosphate <-> 2-Oxoglutarate + proton + Nicotinamide adenine dinucleotide phosphate - reduced + Ammonium  (cytosol)
   Genes: 1053201.3.785_2.peg or 1053201.3.930_2.peg

13. L-Glutamate:NADP+ oxidoreductase (transaminating) (GLUOX), EC 1.4.1.13
   2 L-glutamate + Nicotinamide adenine dinucleotide phosphate <-> 2-Oxoglutarate + L-glutamine + proton + Nicotinamide adenine dinucleotide phosphate - reduced  (cytosol)
   Genes: unknown gene and (IG3_RS28375 or IG3_RS11675)

14. glutamate synthase (NADH2) (GLUSx), EC 1.4.1.13
   2-Oxoglutarate + L-glutamine + proton + Nicotinamide adenine dinucleotide - reduced -> 2 L-glutamate + Nicotinamide adenine dinucleotide  (cytosol)
   Genes: 1053201.3.5877_1.peg

15. glutamate racemase (GLUR), EC 5.1.1.3
   D-Glutamate <-> L-glutamate  (cytosol)
   Genes: 1053201.3.4180.peg

16. 1-pyrroline-5-carboxylate dehydrogenase (PUTA3), EC 1.5.1.12
   L-Glutamate 5-semialdehyde + Water + Nicotinamide adenine dinucleotide -> L-glutamate + 2 proton + Nicotinamide adenine dinucleotide - reduced  (cytosol)
   Genes: IG3_RS27540